61646.0 (lanl/friendlyNets): glycine biosynthesis II
Organism: Lelliottia amnigena
3 reactions.
The model file names no subsystems; reactions are grouped by the subsystem or pathway that their identifiers have in BiGG, VMH, KEGG or MetaCyc, so a group may be only a fragment of its pathway.

1. RXN-8629 (rxn25042_c0), EC 1.8.1.4
   DIHYDROLIPOYL-GCVH + NAD => PROTEIN-LIPOYLLYSINE + NADH + H+  (cytosol)

2. glycine:H-protein-lipoyllysine oxidoreductase (decarboxylating, acceptor-amino-methylating) (rxn19764_c0), EC 1.4.4.2
   Glycine + H+ + PROTEIN-LIPOYLLYSINE => CO2 + AMINOMETHYLDIHYDROLIPOYL-GCVH  (cytosol)

3. [protein]-8-S-aminomethyldihydrolipoyllysine:tetrahydrofolate aminomethyltransferase (ammonia-forming) (rxn19766_c0), EC 2.1.2.10
   AMINOMETHYLDIHYDROLIPOYL-GCVH + Tetrahydrofolate => NH3 + 5-10-Methylenetetrahydrofolate + DIHYDROLIPOYL-GCVH  (cytosol)